A KEGG organism pathway
Organism: Colwellia sp. Arc7-635 (Prokaryotes > Bacteria > other Gammaproteobacteria > Colwellia)
Projected from a reference pathway through KEGG orthologs, so not all of it need apply to this organism.

## Reaction sequence 1
(1) L-Leucine <=> 4-Methyl-2-oxopentanoate. L-Leucine + 2-Oxoglutarate <=> 4-Methyl-2-oxopentanoate + L-Glutamate (R01090, EC 2.6.1.42). Catalysed by branched-chain amino acid aminotransferase: EKO29_19675.
(2) 4-Methyl-2-oxopentanoate + Enzyme N6-(lipoyl)lysine => [Dihydrolipoyllysine-residue (2-methylpropanoyl)transferase] S-(3-methylbutanoyl)dihydrolipoyllysine. 4-Methyl-2-oxopentanoate + Thiamin diphosphate <=> 3-Methyl-1-hydroxybutyl-ThPP + CO2 (R07601, EC 1.2.4.4). Catalysed by 2-oxoisovalerate dehydrogenase E1 component subunit alpha: EKO29_05635; 2-oxoisovalerate dehydrogenase E1 component subunit beta: EKO29_05640; 2-oxoisovalerate dehydrogenase E1 component: EKO29_03730. Then: 3-Methyl-1-hydroxybutyl-ThPP + Enzyme N6-(lipoyl)lysine <=> [Dihydrolipoyllysine-residue (2-methylpropanoyl)transferase] S-(3-methylbutanoyl)dihydrolipoyllysine + Thiamin diphosphate (R07602, EC 1.2.4.4). Catalysed by 2-oxoisovalerate dehydrogenase E1 component subunit alpha: EKO29_05635; 2-oxoisovalerate dehydrogenase E1 component subunit beta: EKO29_05640; 2-oxoisovalerate dehydrogenase E1 component: EKO29_03730.
(3) [Dihydrolipoyllysine-residue (2-methylpropanoyl)transferase] S-(3-methylbutanoyl)dihydrolipoyllysine => 3-Methylbutanoyl-CoA + Enzyme N6-(dihydrolipoyl)lysine. 3-Methylbutanoyl-CoA + Enzyme N6-(dihydrolipoyl)lysine <=> CoA + [Dihydrolipoyllysine-residue (2-methylpropanoyl)transferase] S-(3-methylbutanoyl)dihydrolipoyllysine (R04097, EC 2.3.1.168). Catalysed by 2-oxoisovalerate dehydrogenase E2 component (dihydrolipoyl transacylase): EKO29_05645.
(4) Enzyme N6-(dihydrolipoyl)lysine => Enzyme N6-(lipoyl)lysine. Enzyme N6-(dihydrolipoyl)lysine + NAD+ <=> Enzyme N6-(lipoyl)lysine + NADH + H+ (R07618, EC 1.8.1.4). Catalysed by dihydrolipoyl dehydrogenase: lpdA (EKO29_17870).
(5) From the product of step 3: 3-Methylbutanoyl-CoA => 3-Methylcrotonyl-CoA. 3-Methylbutanoyl-CoA + FAD <=> 3-Methylcrotonyl-CoA + FADH2 (R04095, EC 1.3.8.4, 1.3.8.7). Catalysed by acyl-CoA dehydrogenase: EKO29_19250, EKO29_09880; isovaleryl-CoA dehydrogenase: EKO29_12765.
(6) 3-Methylcrotonyl-CoA => 3-Methylglutaconyl-CoA. ATP + 3-Methylcrotonyl-CoA + HCO3- <=> ADP + Orthophosphate + 3-Methylglutaconyl-CoA (R04138, EC 6.4.1.4). Catalysed by 3-methylcrotonyl-CoA carboxylase alpha subunit: EKO29_12780; 3-methylcrotonyl-CoA carboxylase beta subunit: EKO29_12770.
(7) 3-Methylglutaconyl-CoA <=> (S)-3-Hydroxy-3-methylglutaryl-CoA. (S)-3-Hydroxy-3-methylglutaryl-CoA <=> 3-Methylglutaconyl-CoA + H2O (R02085, EC 4.2.1.18). Catalysed by methylglutaconyl-CoA hydratase: EKO29_12775.
(8) (S)-3-Hydroxy-3-methylglutaryl-CoA => Acetoacetate. (S)-3-Hydroxy-3-methylglutaryl-CoA <=> Acetyl-CoA + Acetoacetate (R01360, EC 4.1.3.4). Catalysed by hydroxymethylglutaryl-CoA lyase: EKO29_12785.

## Further reactions
L-Leucine <=> 4-Methyl-2-oxopentanoate. L-Leucine + H2O + NAD+ <=> 4-Methyl-2-oxopentanoate + Ammonia + NADH + H+ (R01088, EC 1.4.1.9). Catalysed by leucine dehydrogenase: EKO29_11460.
3-Methyl-2-oxobutanoic acid + Thiamin diphosphate => 2-Methyl-1-hydroxypropyl-ThPP. 3-Methyl-2-oxobutanoic acid + Thiamin diphosphate <=> 2-Methyl-1-hydroxypropyl-ThPP + CO2 (R07599, EC 1.2.4.4). Catalysed by 2-oxoisovalerate dehydrogenase E1 component subunit alpha: EKO29_05635; 2-oxoisovalerate dehydrogenase E1 component subunit beta: EKO29_05640; 2-oxoisovalerate dehydrogenase E1 component: EKO29_03730.
2-Methyl-1-hydroxypropyl-ThPP + Enzyme N6-(lipoyl)lysine <=> [Dihydrolipoyllysine-residue (2-methylpropanoyl)transferase] S-(2-methylpropanoyl)dihydrolipoyllysine + Thiamin diphosphate (R07600, EC 1.2.4.4). Catalysed by 2-oxoisovalerate dehydrogenase E1 component subunit alpha: EKO29_05635; 2-oxoisovalerate dehydrogenase E1 component subunit beta: EKO29_05640; 2-oxoisovalerate dehydrogenase E1 component: EKO29_03730.
(S)-3-Methyl-2-oxopentanoic acid + Thiamin diphosphate => 2-Methyl-1-hydroxybutyl-ThPP. (S)-3-Methyl-2-oxopentanoic acid + Thiamin diphosphate <=> 2-Methyl-1-hydroxybutyl-ThPP + CO2 (R07603, EC 1.2.4.4). Catalysed by 2-oxoisovalerate dehydrogenase E1 component subunit alpha: EKO29_05635; 2-oxoisovalerate dehydrogenase E1 component subunit beta: EKO29_05640; 2-oxoisovalerate dehydrogenase E1 component: EKO29_03730.
Enzyme N6-(lipoyl)lysine + 2-Methyl-1-hydroxybutyl-ThPP => [Dihydrolipoyllysine-residue (2-methylpropanoyl)transferase] S-(2-methylbutanoyl)dihydrolipoyllysine + Thiamin diphosphate. 2-Methyl-1-hydroxybutyl-ThPP + Enzyme N6-(lipoyl)lysine <=> [Dihydrolipoyllysine-residue (2-methylpropanoyl)transferase] S-(2-methylbutanoyl)dihydrolipoyllysine + Thiamin diphosphate (R07604, EC 1.2.4.4). Catalysed by 2-oxoisovalerate dehydrogenase E1 component subunit alpha: EKO29_05635; 2-oxoisovalerate dehydrogenase E1 component subunit beta: EKO29_05640; 2-oxoisovalerate dehydrogenase E1 component: EKO29_03730.
[Dihydrolipoyllysine-residue (2-methylpropanoyl)transferase] S-(2-methylbutanoyl)dihydrolipoyllysine => (S)-2-Methylbutanoyl-CoA + Enzyme N6-(dihydrolipoyl)lysine. (S)-2-Methylbutanoyl-CoA + Enzyme N6-(dihydrolipoyl)lysine <=> CoA + [Dihydrolipoyllysine-residue (2-methylpropanoyl)transferase] S-(2-methylbutanoyl)dihydrolipoyllysine (R03174, EC 2.3.1.168). Catalysed by 2-oxoisovalerate dehydrogenase E2 component (dihydrolipoyl transacylase): EKO29_05645.
(S)-2-Methylbutanoyl-CoA => 2-Methylbut-2-enoyl-CoA. (S)-2-Methylbutanoyl-CoA + Acceptor <=> 2-Methylbut-2-enoyl-CoA + Reduced acceptor (R03172, EC 1.3.8.7). Catalysed by acyl-CoA dehydrogenase: EKO29_19250, EKO29_09880.
2-Methylbut-2-enoyl-CoA => (2S,3S)-3-Hydroxy-2-methylbutanoyl-CoA. (2S,3S)-3-Hydroxy-2-methylbutanoyl-CoA <=> 2-Methylbut-2-enoyl-CoA + H2O (R04204, EC 4.2.1.17). Catalysed by 3-hydroxyacyl-CoA dehydrogenase / enoyl-CoA hydratase / 3-hydroxybutyryl-CoA epimerase / enoyl-CoA isomerase: fadB (EKO29_02945).
(2S,3S)-3-Hydroxy-2-methylbutanoyl-CoA <=> 2-Methylacetoacetyl-CoA. (2S,3S)-3-Hydroxy-2-methylbutanoyl-CoA + NAD+ <=> 2-Methylacetoacetyl-CoA + NADH + H+ (R04203, EC 1.1.1.35). Catalysed by 3-hydroxyacyl-CoA dehydrogenase / enoyl-CoA hydratase / 3-hydroxybutyryl-CoA epimerase / enoyl-CoA isomerase: fadB.
2-Methylacetoacetyl-CoA => Propanoyl-CoA + Acetyl-CoA. Propanoyl-CoA + Acetyl-CoA <=> CoA + 2-Methylacetoacetyl-CoA (R00927, EC 2.3.1.16). Catalysed by acetyl-CoA acyltransferase: fadA (EKO29_02950), fadI (EKO29_16405).
Acetyl-CoA <=> Acetoacetyl-CoA. 2 Acetyl-CoA <=> CoA + Acetoacetyl-CoA (R00238, EC 2.3.1.16, 2.3.1.9). Catalysed by acetyl-CoA C-acetyltransferase: EKO29_09910, EKO29_12755; acetyl-CoA acyltransferase: fadA, fadI.
[Dihydrolipoyllysine-residue (2-methylpropanoyl)transferase] S-(2-methylpropanoyl)dihydrolipoyllysine => 2-Methylpropanoyl-CoA + Enzyme N6-(dihydrolipoyl)lysine. 2-Methylpropanoyl-CoA + Enzyme N6-(dihydrolipoyl)lysine <=> CoA + [Dihydrolipoyllysine-residue (2-methylpropanoyl)transferase] S-(2-methylpropanoyl)dihydrolipoyllysine (R02662, EC 2.3.1.168). Catalysed by 2-oxoisovalerate dehydrogenase E2 component (dihydrolipoyl transacylase): EKO29_05645.
2-Methylpropanoyl-CoA => 2-Methylprop-2-enoyl-CoA. 2-Methylpropanoyl-CoA + Acceptor <=> 2-Methylprop-2-enoyl-CoA + Reduced acceptor (R02661, EC 1.3.8.7). Catalysed by acyl-CoA dehydrogenase: EKO29_19250, EKO29_09880.
2-Methylprop-2-enoyl-CoA => (S)-3-Hydroxyisobutyryl-CoA. 2-Methylprop-2-enoyl-CoA + H2O <=> (S)-3-Hydroxyisobutyryl-CoA (R04224, EC 4.2.1.17). Catalysed by 3-hydroxyacyl-CoA dehydrogenase / enoyl-CoA hydratase / 3-hydroxybutyryl-CoA epimerase / enoyl-CoA isomerase: fadB.
(S)-Methylmalonate semialdehyde => Methylmalonate. (S)-Methylmalonate semialdehyde + NAD+ + H2O <=> Methylmalonate + NADH + H+ (R03869, EC 1.2.1.3). Catalysed by aldehyde dehydrogenase (NAD+): EKO29_12365.
3-Methylcrotonyl-CoA <=> 3-Hydroxyisovaleryl-CoA. 3-Hydroxyisovaleryl-CoA <=> 3-Methylcrotonyl-CoA + H2O (R04137, EC 4.2.1.17). Catalysed by 3-hydroxyacyl-CoA dehydrogenase / enoyl-CoA hydratase / 3-hydroxybutyryl-CoA epimerase / enoyl-CoA isomerase: fadB.
Acetoacetate <=> Acetoacetyl-CoA. Succinyl-CoA + Acetoacetate <=> Succinate + Acetoacetyl-CoA (R00410, EC 2.8.3.5). Catalysed by 3-oxoacid CoA-transferase subunit A: EKO29_12790; 3-oxoacid CoA-transferase subunit B: EKO29_12795.
L-Valine <=> 3-Methyl-2-oxobutanoic acid. L-Valine + 2-Oxoglutarate <=> 3-Methyl-2-oxobutanoic acid + L-Glutamate (R01214, EC 2.6.1.42). Catalysed by branched-chain amino acid aminotransferase: EKO29_19675.
L-Valine <=> 3-Methyl-2-oxobutanoic acid. L-Valine + H2O + NAD+ <=> 3-Methyl-2-oxobutanoic acid + Ammonia + NADH + H+ (R01434, EC 1.4.1.9). Catalysed by leucine dehydrogenase: EKO29_11460.
L-Isoleucine <=> (S)-3-Methyl-2-oxopentanoic acid. L-Isoleucine + 2-Oxoglutarate <=> (S)-3-Methyl-2-oxopentanoic acid + L-Glutamate (R02199, EC 2.6.1.42). Catalysed by branched-chain amino acid aminotransferase: EKO29_19675.

The pathway described above: Valine, leucine and isoleucine degradation - Colwellia sp. Arc7-635
KEGG pathway cov00280
Class: Metabolism > Amino acid metabolism

## Modules complete in this genome
Leucine degradation, leucine => acetoacetate + acetyl-CoA (M00036)
